Lactobacillus delbrueckii subsp. lactis strain CNRZ333 (Tjmoutinho/Lactobacillus): Purine metabolism
Organism: Lactobacillus delbrueckii subsp. lactis
48 reactions and 34 genes.
The model file names no subsystems; reactions are grouped by the subsystem or pathway that their identifiers have in BiGG, VMH, KEGG or MetaCyc, so a group may be only a fragment of its pathway.

1. guanosine-3',5'-bis(diphosphate) 3'-diphosphohydrolase (rxn00242_c), EC 3.1.7.2
   H2O + Guanosine 3',5'-bis(diphosphate) -> PPi + GDP  (cytosol)
   Genes: 29397_._9_._peg_._2101

2. ATP:AMP phosphotransferase (rxn00097_c), EC 2.7.4.3
   ATP + AMP + H+ <-> 2 ADP  (cytosol)
   Genes: 29397_._9_._peg_._389

3. 2'-Deoxyguanosine 5'-triphosphate:oxydized-thioredoxin 2'-oxidoreductase (rxn05234_c), EC 1.17.4.2
   GTP + trdrd -> H2O + dGTP + trdox  (cytosol)
   Genes: 29397_._9_._peg_._193

4. 5-phosphoribosylamine:diphosphate phospho-alpha-D-ribosyltransferase (glutamate-amidating) (rxn00790_c), EC 2.4.2.14
   H2O + L-Glutamine + PRPP -> PPi + L-Glutamate + H+ + 5-Phosphoribosylamine  (cytosol)
   Genes: 29397_._9_._peg_._1434

5. 5-Phospho-D-ribosylamine:glycine ligase (ADP-forming) (rxn02895_c), EC 6.3.4.13
   ATP + Glycine + 5-Phosphoribosylamine -> ADP + Phosphate + H+ + GAR  (cytosol)
   Genes: 29397_._9_._peg_._1430

6. 10-Formyltetrahydrofolate:5'-phosphoribosylglycinamide formyltransferase (rxn03004_c), EC 2.1.2.2
   10-Formyltetrahydrofolate + GAR <-> H+ + Tetrahydrofolate + N-Formyl-GAR  (cytosol)
   Genes: 29397_._9_._peg_._1432 or 29397_._9_._peg_._1432

7. 10-Formyltetrahydrofolate:5'-phosphoribosyl-5-amino-4-imidazolecarboxamide formyltransferase (rxn03137_c), EC 2.1.2.3
   10-Formyltetrahydrofolate + AICAR <-> Tetrahydrofolate + FAICAR  (cytosol)
   Genes: 29397_._9_._peg_._1431 and 29397_._9_._peg_._1431

8. IMP 1,2-hydrolase (decyclizing) (rxn00832_c), EC 2.1.2.3, 3.5.4.10
   H2O + IMP <-> FAICAR  (cytosol)
   Genes: 29397_._9_._peg_._1431 and 29397_._9_._peg_._1431

9. 5'-Phosphoribosylformylglycinamide:L-glutamine amido-ligase (ADP-forming) (rxn03084_c), EC 6.3.5.3
   H2O + ATP + L-Glutamine + N-Formyl-GAR -> ADP + Phosphate + L-Glutamate + H+ + 5'-Phosphoribosylformylglycinamidine  (cytosol)
   Genes: 29397_._9_._peg_._1435 and 29397_._9_._peg_._1436 and 29397_._9_._peg_._1437

10. 2-(Formamido)-N1-(5-phosphoribosyl)acetamidine cyclo-ligase (ADP-forming) (rxn02937_c), EC 6.3.3.1
   ATP + 5'-Phosphoribosylformylglycinamidine <-> ADP + Phosphate + H+ + AIR  (cytosol)
   Genes: 29397_._9_._peg_._1433 or 29397_._9_._peg_._1433

11. Adenosine 5'-monophosphate phosphohydrolase (rxn00132_c), EC 3.1.3.5
   H2O + AMP -> Phosphate + Adenosine  (cytosol)
   Genes: 29397_._9_._peg_._1372

12. Adenosine ribohydrolase (rxn00927_c), EC 3.2.2.1, 3.2.2.7, 3.2.2.8
   H2O + Adenosine <-> D-Ribose + Adenine  (cytosol)
   Genes: 29397_._9_._peg_._1945

13. Xanthosine ribohydrolase (rxn01545_c), EC 3.2.2.1, 3.2.2.8
   H2O + Xanthosine <-> D-Ribose + XAN  (cytosol)
   Genes: 29397_._9_._peg_._1945

14. Inosine ribohydrolase (rxn01299_c), EC 3.2.2.1, 3.2.2.2, 3.2.2.8
   H2O + Inosine <-> D-Ribose + HYXN  (cytosol)
   Genes: 29397_._9_._peg_._1945

15. Guanosine ribohydrolase (rxn01226_c), EC 3.2.2.1, 3.2.2.8
   H2O + Guanosine <-> D-Ribose + Guanine  (cytosol)
   Genes: 29397_._9_._peg_._1945

16. GMP:diphosphate 5-phospho-alpha-D-ribosyltransferase (rxn00915_c), EC 2.4.2.22, 2.4.2.7, 2.4.2.8
   PRPP + Guanine -> PPi + H+ + GMP  (cytosol)
   Genes: 29397_._9_._peg_._1761

17. inosine-5'-phosphate:NADP+ oxidoreductase (aminating) (rxn00837_c), EC 1.6.6.8, 1.7.1.7
   NADPH + 2 H+ + GMP -> NADP + NH3 + IMP  (cytosol)
   Genes: 29397_._9_._peg_._246

18. IMP:L-aspartate ligase (GDP-forming) (rxn00838_c), EC 6.3.4.4
   GTP + L-Aspartate + IMP -> Phosphate + GDP + 2 H+ + Adenylosuccinate  (cytosol)
   Genes: 29397_._9_._peg_._245

19. N6-(1,2-dicarboxyethyl)AMP AMP-lyase (fumarate-forming) (rxn00800_c), EC 4.3.2.2
   Adenylosuccinate <-> AMP + Fumarate  (cytosol)
   Genes: 29397_._9_._peg_._1439 or 29397_._9_._peg_._1439

20. 1-(5'-Phosphoribosyl)-5-amino-4-(N-succinocarboxamide)-imidazole AMP-lyase (rxn03136_c), EC 4.3.2.2
   SAICAR <-> H+ + Fumarate + AICAR  (cytosol)
   Genes: 29397_._9_._peg_._1439 or 29397_._9_._peg_._1439

21. Inosine 5'-monophosphate phosphohydrolase (rxn00831_c), EC 3.1.3.5, 3.1.3.99
   H2O + IMP -> Phosphate + Inosine  (cytosol)
   Genes: 29397_._9_._peg_._1372

22. IMP:NAD+ oxidoreductase (rxn00834_c), EC 1.1.1.205
   H2O + NAD + IMP <-> NADH + H+ + XMP  (cytosol)
   Genes: 29397_._9_._peg_._251

23. Xanthosine 5'-phosphate phosphohydrolase (rxn01961_c), EC 3.1.3.5
   H2O + XMP -> Phosphate + Xanthosine  (cytosol)
   Genes: 29397_._9_._peg_._1372

24. Guanosine 5'-monophosphate phosphohydrolase (rxn00913_c), EC 3.1.3.5
   H2O + GMP -> Phosphate + Guanosine  (cytosol)
   Genes: 29397_._9_._peg_._1372

25. ATP:GMP phosphotransferase (rxn00239_c), EC 2.7.4.8
   ATP + H+ + GMP <-> ADP + GDP  (cytosol)
   Genes: 29397_._9_._peg_._1409 or 29397_._9_._peg_._1409

26. Guanine aminohydrolase (rxn01225_c), EC 3.5.4.3
   H2O + H+ + Guanine -> NH3 + XAN  (cytosol)
   Genes: 29397_._9_._peg_._1697

27. XMP:pyrophosphate phosphoribosyltransferase (rxn01544_c), EC 2.4.2.22, 2.4.2.8
   PRPP + XAN -> PPi + H+ + XMP  (cytosol)
   Genes: 29397_._9_._peg_._1761 or 29397_._9_._peg_._250

28. IMP:diphosphate phospho-D-ribosyltransferase (rxn00836_c), EC 2.4.2.8
   PRPP + HYXN -> PPi + H+ + IMP  (cytosol)
   Genes: 29397_._9_._peg_._1761

29. AMP:diphosphate phospho-D-ribosyltransferase (rxn00139_c), EC 2.4.2.7, 2.4.2.8
   PRPP + Adenine -> PPi + AMP + H+  (cytosol)
   Genes: 29397_._9_._peg_._855

30. ATP:adenosine 5'-phosphotransferase (rxn00134_c), EC 2.7.1.20, 2.7.1.74
   ATP + Adenosine <-> ADP + AMP + H+  (cytosol)
   Genes: 29397_._9_._peg_._1649

31. Adenosine aminohydrolase (rxn01137_c), EC 3.5.4.4
   H2O + H+ + Adenosine -> NH3 + Inosine  (cytosol)
   Genes: 29397_._9_._peg_._1697

32. 1-(5-Phosphoribosyl)-5-amino-4-carboxyimidazole:L-aspartate ligase (ADP-forming) (rxn03147_c), EC 6.3.2.6
   ATP + L-Aspartate + 5'-Phosphoribosyl-4-carboxy-5-aminoimidazole -> ADP + Phosphate + H+ + SAICAR  (cytosol)
   Genes: 29397_._9_._peg_._1438 or 29397_._9_._peg_._1433

33. ADPribose ribophosphohydrolase (rxn00775_c), EC 3.6.1.-, 3.6.1.13, 3.6.1.21
   H2O + ADPribose -> AMP + 2 H+ + ribose-5-phosphate  (cytosol)
   Genes: 29397_._9_._peg_._1283 or 29397_._9_._peg_._2035

34. ATP:GTP 3'-diphosphotransferase (rxn00303_c), EC 2.7.6.5
   ATP + GTP <-> AMP + 2 H+ + Guanosine 5'-triphosphate,3'-diphosphate  (cytosol)
   Genes: 29397_._9_._peg_._2101 or (29397_._9_._peg_._1123 or 29397_._9_._peg_._2116)

35. ATP diphosphate-lyase (cyclizing; 3',5'-cyclic-AMP-forming) (rxn00065_c), EC 4.6.1.1
   ATP -> PPi + H+ + cAMP  (cytosol)
   Genes: 29397_._9_._peg_._1122 or 29397_._9_._peg_._1122

36. 2',3'-Cyclic AMP 3'-nucleotidohydrolase (rxn02521_c), EC 3.1.4.16
   H2O + 2',3'-Cyclic AMP -> H+ + 3'-AMP  (cytosol)
   Genes: 29397_._9_._peg_._1936

37. 2',3'-Cyclic GMP 3'-nucleotidohydrolase (rxn03483_c), EC 3.1.4.16
   H2O + 2',3'-Cyclic GMP -> H+ + Gp  (cytosol)
   Genes: 29397_._9_._peg_._1936

38. ATP:carbamate phosphotransferase (rxn00114_c), EC 2.7.2.2
   ATP + CO2 + NH3 <-> ADP + 2 H+ + Carbamoylphosphate  (cytosol)
   Genes: 29397_._9_._peg_._2129

39. 5-Hydroxyisourate amidohydrolase (rxn04453_c), EC 3.5.2.17
   H2O + 5-Hydroxyisourate -> H+ + 5-Hydroxy-2-oxo-4-ureido-2,5-dihydro-1H-imidazole-5-carboxylate  (cytosol)
   Genes: 29397_._9_._peg_._600

40. rxn04457 (rxn04457_c)
   5-Hydroxy-2-oxo-4-ureido-2,5-dihydro-1H-imidazole-5-carboxylate -> CO2 + (R)-Allantoin  (cytosol)

41. 2'-Deoxyadenosine 5'-triphosphate:oxydized-thioredoxin 2'-oxidoreductase (rxn05232_c), EC 1.17.4.2
   ATP + trdrd -> H2O + dATP + trdox  (cytosol)
   Genes: 29397_._9_._peg_._193

42. 2'-Deoxyguanosine 5'-monophosphate phosphohydrolase (rxn01445_c), EC 3.1.3.5
   H2O + dGMP -> Phosphate + Deoxyguanosine  (cytosol)
   Genes: 29397_._9_._peg_._1372

43. ATP:deoxyguanosine 5'-phosphotransferase (rxn01444_c), EC 2.7.1.113
   ATP + Deoxyguanosine <-> ADP + H+ + dGMP  (cytosol)
   Genes: ((29397_._9_._peg_._1533 or 29397_._9_._peg_._1534) and (29397_._9_._peg_._1533 or 29397_._9_._peg_._1534)) or (29397_._9_._peg_._1533 or 29397_._9_._peg_._1534)

44. ATP:(d)GMP phosphotransferase (rxn01509_c), EC 2.7.4.12, 2.7.4.8
   ATP + H+ + dGMP <-> ADP + dGDP  (cytosol)
   Genes: 29397_._9_._peg_._1409 or 29397_._9_._peg_._1409

45. ATP:deoxyadenosine 5'-phosphotransferase (rxn01508_c), EC 2.7.1.76
   ATP + Deoxyadenosine <-> ADP + H+ + dAMP  (cytosol)
   Genes: (29397_._9_._peg_._1533 or 29397_._9_._peg_._1534) and (29397_._9_._peg_._1533 or 29397_._9_._peg_._1534)

46. ATP:dAMP phosphotransferase (rxn01127_c), EC 2.7.4.11, 2.7.4.3
   ATP + H+ + dAMP <-> ADP + dADP  (cytosol)
   Genes: 29397_._9_._peg_._389

47. 2'-Deoxyadenosine 5'-monophosphate phosphohydrolase (rxn01507_c), EC 3.1.3.5
   H2O + dAMP -> Phosphate + Deoxyadenosine  (cytosol)
   Genes: 29397_._9_._peg_._1372

48. Deoxyadenosine aminohydrolase (rxn01858_c), EC 3.5.4.4
   H2O + H+ + Deoxyadenosine -> NH3 + Deoxyinosine  (cytosol)
   Genes: 29397_._9_._peg_._1697